Streptomycin biosynthesis in Gardnerella vaginalis HMP9231
Subsystem of 1009464.3 (emmamglass/PATHGENN), a genome-scale metabolic model of Gardnerella vaginalis HMP9231. It holds 6 reactions and 11 genes.
The model file names no subsystems; reactions are grouped by the subsystem or pathway that their identifiers have in BiGG, VMH, KEGG or MetaCyc, so a group may be only a fragment of its pathway.
The model names genes by KEGG entries, such as cth:Cthe_0390. These are probably homologs, not this organism's own genes.

1. Hexokinase, EC 2.7.1.1, 2.7.1.2
   D-Glucose + ATP <-> D-glucose-6-phosphate + ADP + H+  (cytosol)
   Genes: cth:Cthe_0390 or art:Arth_0580 or gvh:HMPREF9231_0053 or pmo:Pmob_0855 or tto:Thethe_01622 or gvg:HMPREF0421_20897

2. 1D-myo-inositol-3-phosphate lyase (isomerizing), EC 5.5.1.4
   6-O-phosphonato-alpha-D-glucopyranose -> Inositol 3-phosphate  (cytosol)
   Genes: gvh:HMPREF9231_1287

3. Myo-Inositol-1(Or 4)-Monophosphatase, EC 3.1.3.25
   H2O + Inositol 3-phosphate -> Phosphate + L-Inositol  (cytosol)
   Genes: gvg:HMPREF0421_20796

4. Dttp:Alpha-D-Glucose-1-Phosphate Thymidylyltransferase, EC 2.7.7.24
   Glucose-1-phosphate + TTP <-> dTDPglucose + PPi  (cytosol)
   Genes: gvg:HMPREF0421_20399

5. Dtdp-Glucose 4,6-Dehydratase, EC 4.2.1.46
   dTDPglucose -> H2O + dTDP-4-oxo-6-deoxy-D-glucose  (cytosol)
   Genes: gvh:HMPREF9231_1155

6. dTDP-4-dehydro-6-deoxy-D-glucose 3,5-epimerase, EC 5.1.3.13
   dTDP-4-oxo-6-deoxy-D-glucose <-> dTDP-4-oxo-L-rhamnose  (cytosol)
   Genes: mhos:CXR34_13810